Glycerolipid metabolism in Listeria monocytogenes serotype 4b str. LL195
Subsystem of Path2Models BMID000000142225, a genome-scale metabolic model of Listeria monocytogenes serotype 4b str. LL195. It holds 9 reactions and 13 genes.
The model assigns no subsystems; reactions are grouped by the KEGG pathway of their KEGG reaction, so a group may be only a fragment of its pathway. Arrows are two-way because the pipeline did not curate directions.

1. ATP:(R)-glycerate 3-phosphotransferase (MNXR2756_i), EC 2.7.1.31
   H(+) + 3-phospho-D-glycerate + ADP <=> D-glycerate + ATP  (intracellular)
   Genes: BN389_27110 or BN389_28140

2. UDPglucose:1,2-diacylglycerol 3-D-glucosyltransferase (MNXR57071_i), EC 2.4.1.157
   H(+) + UDP + 3-D-Glucosyl-1,2-diacylglycerol <=> UDP-D-glucose(2-) + 1,2-diacyl-sn-glycerol  (intracellular)
   Genes: BN389_25160

3. ATP:1,2-diacylglycerol 3-phosphotransferase (MNXR1417_i), EC 2.7.1.107
   H(+) + a 1,2-diacylglycerol-3-phosphate + ADP <=> ATP + 1,2-diacyl-sn-glycerol  (intracellular)
   Genes: BN389_14890

4. 1,2-diacyl-sn-glycerol 3-phosphate phosphohydrolase (MNXR4097_i), EC 3.1.3.4, 3.1.3.81
   1,2-diacyl-sn-glycerol + phosphate <=> a 1,2-diacylglycerol-3-phosphate + H2O  (intracellular)
   Genes: BN389_14890

5. acyl-CoA:1-acyl-sn-glycerol-3-phosphate 2-O-acyltransferase (MNXR7806_i), EC 2.3.1.51
   a 1,2-diacylglycerol-3-phosphate + CoA <=> 1-acyl-sn-glycerol 3-phosphate + acyl-CoA  (intracellular)
   Genes: BN389_16710

6. acyl-CoA:sn-glycerol-3-phosphate 1-O-acyltransferase (MNXR6027_i), EC 2.3.1.15
   CoA + 1-acyl-sn-glycerol 3-phosphate <=> acyl-CoA + sn-glycerol 3-phosphate(2-)  (intracellular)
   Genes: BN389_13090 or BN389_18350

7. ATP:glycerol 3-phosphotransferase (MNXR2771_i), EC 2.7.1.30
   H(+) + sn-glycerol 3-phosphate(2-) + ADP <=> ATP + alditol  (intracellular)
   Genes: BN389_10660 or BN389_15630

8. sn-glycerol-3-phosphate phosphohydrolase (MNXR2452_i), EC 3.1.3.21
   H2O + sn-glycerol 3-phosphate(2-) <=> alditol + phosphate  (intracellular)
   Genes: BN389_10660 or BN389_15630

9. ATP:glycerone phosphotransferase (MNXR1537_i), EC 2.7.1.29
   H(+) + ADP + glycerone phosphate <=> ATP + glycerone  (intracellular)
   Genes: BN389_03700 or BN389_03710 or BN389_26630 or BN389_26640

Genes: BN389_27110, BN389_28140, BN389_25160, BN389_16710, BN389_13090, BN389_18350, BN389_03700, BN389_03710, BN389_26630, BN389_26640, BN389_10660, BN389_15630, BN389_14890